One subsystem of AGORA2 Escherichia coli KTE93, a genome-scale metabolic model of Escherichia coli KTE93, version 2.01: 3 reactions and 7 genes.

1. 3-Sulfoalanine Carboxy-Lyase, EC 4.1.1.15, 4.1.1.29
   L-cysteate(1-) + proton => Carbon dioxide + Taurine  (cytosol)
   Genes: WP_001295380.1 or WP_024196578.1

2. L-arginine:taurine amidinotransferase
   L-arginine + Taurine <=> Ornithine + Taurocyamine  (cytosol)
   Genes: A1WE_RS17525 or A1WE_RS10000 or A1WE_RS01950 or A1WE_RS22430

3. Hypotaurine:NAD+ Oxidoreductase
   Water + Hypotaurine + Nicotinamide adenine dinucleotide <=> proton + Nicotinamide adenine dinucleotide - reduced + Taurine  (cytosol)
   Genes: WP_000160795.1

Genes: WP_001295380.1, WP_024196578.1, A1WE_RS17525, A1WE_RS10000, A1WE_RS01950, A1WE_RS22430, WP_000160795.1

Subsystem: Taurine and hypotaurine metabolism